Nucleotide metabolism - Acinetobacter tandoii
KEGG pathway atn01232
Organism: Acinetobacter tandoii (Prokaryotes > Bacteria > other Gammaproteobacteria > Acinetobacter)
Genes are placed on KEGG's reference pathway by orthology. The organism may not use every step.
Class: Pathway map

## Deoxyribonucleotide biosynthesis, ADP/GDP/CDP/UDP => dATP/dGTP/dCTP/dUTP (module M00053, complete in this genome)
1. ADP => dADP. dADP + Thioredoxin disulfide + H2O <=> Thioredoxin + ADP (R02017, EC 1.17.4.1). Catalysed by ribonucleoside-diphosphate reductase alpha chain: FM020_12345; ribonucleoside-diphosphate reductase beta chain: FM020_12355.
2. dADP <=> dATP. ATP + dADP <=> ADP + dATP (R01137, EC 2.7.4.6). Catalysed by nucleoside-diphosphate kinase: FM020_01645.
3. New starting compound: GDP => dGDP. dGDP + Thioredoxin disulfide + H2O <=> GDP + Thioredoxin (R02019, EC 1.17.4.1). Catalysed by ribonucleoside-diphosphate reductase alpha chain: FM020_12345; ribonucleoside-diphosphate reductase beta chain: FM020_12355.
4. dGDP <=> dGTP. ATP + dGDP <=> ADP + dGTP (R01857, EC 2.7.4.6). Catalysed by nucleoside-diphosphate kinase: FM020_01645.
5. New starting compound: CDP => dCDP. dCDP + Thioredoxin disulfide + H2O <=> Thioredoxin + CDP (R02024, EC 1.17.4.1). Catalysed by ribonucleoside-diphosphate reductase alpha chain: FM020_12345; ribonucleoside-diphosphate reductase beta chain: FM020_12355.
6. dCDP <=> dCTP. ATP + dCDP <=> ADP + dCTP (R02326, EC 2.7.4.6). Catalysed by nucleoside-diphosphate kinase: FM020_01645.
7. New starting compound: UDP <=> dUDP. dUDP + Thioredoxin disulfide + H2O <=> Thioredoxin + UDP (R02018, EC 1.17.4.1). Catalysed by ribonucleoside-diphosphate reductase alpha chain: FM020_12345; ribonucleoside-diphosphate reductase beta chain: FM020_12355.
8. dUDP <=> dUTP. ATP + dUDP <=> ADP + dUTP (R02331, EC 2.7.4.6). Catalysed by nucleoside-diphosphate kinase: FM020_01645.

## Pyrimidine deoxyribonucleotide biosynthesis, UDP => dTTP (module M00938, complete in this genome)
1. UDP <=> dUDP. Reaction R02018 (FM020_12345, FM020_12355), as in step 7 of module M00053.
2. dUDP <=> dUTP. Reaction R02331 (FM020_01645), as in step 8 of module M00053.
3. dUTP => dUMP. dUTP + H2O <=> dUMP + Diphosphate (R02100, EC 3.6.1.23). Catalysed by dUTP diphosphatase: FM020_02595.
4. dUMP => dTMP. dUMP + 5,10-Methylenetetrahydrofolate <=> Dihydrofolate + dTMP (R02101, EC 2.1.1.45). Catalysed by thymidylate synthase: thyA (FM020_13605).
5. dTMP => dTDP. ATP + dTMP <=> ADP + dTDP (R02094, EC 2.7.4.9). Catalysed by dTMP kinase: FM020_04650.
6. dTDP <=> dTTP. ATP + dTDP <=> ADP + dTTP (R02093, EC 2.7.4.6). Catalysed by nucleoside-diphosphate kinase: FM020_01645.

## Guanine ribonucleotide biosynthesis, IMP => GDP,GTP (module M00050, complete in this genome)
1. IMP => Xanthosine 5'-phosphate. IMP + NAD+ + H2O <=> Xanthosine 5'-phosphate + NADH + H+ (R01130, EC 1.1.1.205). Catalysed by IMP dehydrogenase: guaB (FM020_16630).
2. Xanthosine 5'-phosphate => GMP. ATP + Xanthosine 5'-phosphate + Ammonia <=> AMP + Diphosphate + GMP (R01230, EC 6.3.5.2). Catalysed by GMP synthase (glutamine-hydrolysing): FM020_09490, guaA (FM020_15330). Alternatively: ATP + Xanthosine 5'-phosphate + L-Glutamine + H2O <=> AMP + Diphosphate + GMP + L-Glutamate (R01231, EC 6.3.5.2). Catalysed by GMP synthase (glutamine-hydrolysing): FM020_09490, guaA.
3. GMP <=> GDP. ATP + GMP <=> ADP + GDP (R00332, EC 2.7.4.8). Catalysed by guanylate kinase: FM020_00645.
4. GDP <=> GTP. ATP + GDP <=> ADP + GTP (R00330, EC 2.7.4.6). Catalysed by nucleoside-diphosphate kinase: FM020_01645.

## Pyrimidine ribonucleotide biosynthesis, UMP => UDP/UTP,CDP/CTP (module M00052, complete in this genome)
1. UMP <=> UDP. ATP + UMP <=> ADP + UDP (R00158, EC 2.7.4.22). Catalysed by uridylate kinase: pyrH (FM020_09130).
2. UDP <=> UTP. ATP + UDP <=> ADP + UTP (R00156, EC 2.7.4.6). Catalysed by nucleoside-diphosphate kinase: FM020_01645.
3. UTP => CTP. ATP + UTP + Ammonia <=> ADP + Orthophosphate + CTP (R00571, EC 6.3.4.2). Catalysed by CTP synthase: FM020_08890. Alternatively: ATP + UTP + L-Glutamine + H2O <=> ADP + Orthophosphate + CTP + L-Glutamate (R00573, EC 6.3.4.2). Catalysed by CTP synthase: FM020_08890.
4. CTP <=> CDP. ATP + CDP <=> ADP + CTP (R00570, EC 2.7.4.6). Catalysed by nucleoside-diphosphate kinase: FM020_01645.

## Adenine ribonucleotide biosynthesis, IMP => ADP,ATP (module M00049, complete in this genome)
1. IMP => N6-(1,2-Dicarboxyethyl)-AMP. GTP + IMP + L-Aspartate <=> GDP + Orthophosphate + N6-(1,2-Dicarboxyethyl)-AMP (R01135, EC 6.3.4.4). Catalysed by adenylosuccinate synthase: FM020_05545.
2. N6-(1,2-Dicarboxyethyl)-AMP => AMP. N6-(1,2-Dicarboxyethyl)-AMP <=> Fumarate + AMP (R01083, EC 4.3.2.2). Catalysed by adenylosuccinate lyase: purB (FM020_04875).
3. AMP <=> ADP. ATP + AMP <=> 2 ADP (R00127, EC 2.7.4.3). Catalysed by adenylate kinase: FM020_11490.
4. ADP <=> ATP. ATP + NDP <=> ADP + Nucleoside triphosphate (R00331, EC 2.7.4.6). Catalysed by nucleoside-diphosphate kinase: FM020_01645.

## Adenine ribonucleotide degradation, AMP => Urate (module M00958, partly present)
1. AMP => IMP. Reaction R00181. No gene is listed for this step.
2. IMP => Inosine. IMP + H2O <=> Inosine + Orthophosphate (R01126, EC 3.1.3.5, 3.1.3.-). Catalysed by 5'/3'-nucleotidase: surE (FM020_04935); GMP/IMP 5'-nucleotidase: FM020_09050.
3. From the substrate of step 1: AMP => Adenosine. AMP + H2O <=> Adenosine + Orthophosphate (R00183, EC 3.1.3.5). Catalysed by 5'/3'-nucleotidase: surE.
4. Adenosine => Inosine. Adenosine + H2O <=> Inosine + Ammonia (R01560, EC 3.5.4.4). Catalysed by purine-nucleoside/S-methyl-5'-thioadenosine phosphorylase / adenosine deaminase: pgeF (FM020_11750).
5. Inosine <=> Hypoxanthine. Inosine + Orthophosphate <=> Hypoxanthine + alpha-D-Ribose 1-phosphate (R01863, EC 2.4.2.1). Catalysed by purine-nucleoside/S-methyl-5'-thioadenosine phosphorylase / adenosine deaminase: pgeF; purine/pyrimidine-nucleoside phosphorylase: FM020_14450.
6. Hypoxanthine => Xanthine. Reaction R01768 or R01769. No gene is listed for this step.
7. Xanthine => Urate. Reaction R02103 or R02107. No gene is listed for this step.

## Guanine ribonucleotide degradation, GMP => Urate (module M00959, partly present)
1. GMP => Guanosine. GMP + H2O <=> Guanosine + Orthophosphate (R01227, EC 3.1.3.5, 3.1.3.-). Catalysed by 5'/3'-nucleotidase: surE; GMP/IMP 5'-nucleotidase: FM020_09050.
2. Guanosine <=> Guanine. Guanosine + Orthophosphate <=> Guanine + alpha-D-Ribose 1-phosphate (R02147, EC 2.4.2.1). Catalysed by purine-nucleoside/S-methyl-5'-thioadenosine phosphorylase / adenosine deaminase: pgeF; purine/pyrimidine-nucleoside phosphorylase: FM020_14450.
3. Guanine => Xanthine. Guanine + H2O <=> Xanthine + Ammonia (R01676, EC 3.5.4.3). Catalysed by guanine deaminase: guaD (FM020_15975).
4. Xanthine => Urate. Reaction R02103 or R02107. No gene is listed for this step.

## Further reactions
- Adenine <=> AMP. AMP + Diphosphate <=> Adenine + 5-Phospho-alpha-D-ribose 1-diphosphate (R00190, EC 2.4.2.7). Catalysed by adenine phosphoribosyltransferase: FM020_04035.
- Adenine => Hypoxanthine. Adenine + H2O <=> Hypoxanthine + Ammonia (R01244, EC 3.5.4.2). Catalysed by adenine deaminase: FM020_05470.
- Hypoxanthine => IMP. IMP + Diphosphate <=> Hypoxanthine + 5-Phospho-alpha-D-ribose 1-diphosphate (R01132, EC 2.4.2.8). Catalysed by hypoxanthine phosphoribosyltransferase: hpt (FM020_15980).
- dGTP => Deoxyguanosine. dGTP + H2O <=> Deoxyguanosine + Triphosphate (R01856, EC 3.1.5.1). Catalysed by dGTPase: FM020_10965.
- dGMP => Deoxyguanosine. dGMP + H2O <=> Deoxyguanosine + Orthophosphate (R01968, EC 3.1.3.5). Catalysed by 5'/3'-nucleotidase: surE.
- Guanine => GMP. GMP + Diphosphate <=> Guanine + 5-Phospho-alpha-D-ribose 1-diphosphate (R01229, EC 2.4.2.22, 2.4.2.8). Catalysed by hypoxanthine phosphoribosyltransferase: hpt; xanthine phosphoribosyltransferase: FM020_01315.
- dGMP <=> dGDP. ATP + dGMP <=> ADP + dGDP (R02090, EC 2.7.4.8). Catalysed by guanylate kinase: FM020_00645.
- Uracil => UMP. UMP + Diphosphate <=> Uracil + 5-Phospho-alpha-D-ribose 1-diphosphate (R00966, EC 2.4.2.9). Catalysed by uracil phosphoribosyltransferase: FM020_12260.
- UMP => Uridine. UMP + H2O <=> Uridine + Orthophosphate (R00963, EC 3.1.3.5). Catalysed by 5'/3'-nucleotidase: surE.
- Uridine <=> Uracil. Uridine + Orthophosphate <=> Uracil + alpha-D-Ribose 1-phosphate (R01876, EC 2.4.2.2). Catalysed by purine/pyrimidine-nucleoside phosphorylase: FM020_14450.
- CMP => Cytidine. CMP + H2O <=> Cytidine + Orthophosphate (R00511, EC 3.1.3.5). Catalysed by 5'/3'-nucleotidase: surE.
- CMP <=> CDP. ATP + CMP <=> ADP + CDP (R00512, EC 2.7.4.25). Catalysed by CMP/dCMP kinase: FM020_09240.
- Cytidine <=> Cytosine. Cytidine + Orthophosphate <=> Cytosine + alpha-D-Ribose 1-phosphate (R02296, EC 2.4.2.2). Catalysed by purine/pyrimidine-nucleoside phosphorylase: FM020_14450.
- dUMP => dUDP. ATP + dUMP <=> ADP + dUDP (R02098, EC 2.7.4.9). Catalysed by dTMP kinase: FM020_04650.
- dUMP => Deoxyuridine. dUMP + H2O <=> Deoxyuridine + Orthophosphate (R02102, EC 3.1.3.5). Catalysed by 5'/3'-nucleotidase: surE.
- dCMP => Deoxycytidine. dCMP + H2O <=> Deoxycytidine + Orthophosphate (R01664, EC 3.1.3.5). Catalysed by 5'/3'-nucleotidase: surE.
- dCMP <=> dCDP. ATP + dCMP <=> ADP + dCDP (R01665, EC 2.7.4.25). Catalysed by CMP/dCMP kinase: FM020_09240.
- dCTP => dUTP. dCTP + H2O <=> dUTP + Ammonia (R02325, EC 3.5.4.13). Catalysed by dCTP deaminase: FM020_03035.
- dTMP => Thymidine. dTMP + H2O <=> Thymidine + Orthophosphate (R01569, EC 3.1.3.5). Catalysed by 5'/3'-nucleotidase: surE.
- Thymidine <=> Thymine. Thymidine + Orthophosphate <=> Thymine + 2-Deoxy-D-ribose 1-phosphate (R01570, EC 2.4.2.2). Catalysed by purine/pyrimidine-nucleoside phosphorylase: FM020_14450.
- dTTP => dTMP. dTTP + H2O <=> dTMP + Diphosphate (R11323, EC 3.6.1.9, 3.6.1.-). Catalysed by nucleoside triphosphate diphosphatase: mazG (FM020_02045); nucleoside triphosphate pyrophosphatase: FM020_12705.
- Adenosine <=> Adenine. Adenosine + Orthophosphate <=> Adenine + alpha-D-Ribose 1-phosphate (R01561, EC 2.4.2.1). Catalysed by purine-nucleoside/S-methyl-5'-thioadenosine phosphorylase / adenosine deaminase: pgeF; purine/pyrimidine-nucleoside phosphorylase: FM020_14450.
- Xanthine => Xanthosine 5'-phosphate. Xanthosine 5'-phosphate + Diphosphate <=> Xanthine + 5-Phospho-alpha-D-ribose 1-diphosphate (R02142, EC 2.4.2.22, 2.4.2.8). Catalysed by hypoxanthine phosphoribosyltransferase: hpt; xanthine phosphoribosyltransferase: FM020_01315.
- Xanthosine 5'-phosphate => Xanthosine. Xanthosine 5'-phosphate + H2O <=> Xanthosine + Orthophosphate (R02719, EC 3.1.3.5). Catalysed by 5'/3'-nucleotidase: surE.
- Xanthosine <=> Xanthine. Xanthosine + Orthophosphate <=> Xanthine + alpha-D-Ribose 1-phosphate (R02297, EC 2.4.2.1). Catalysed by purine/pyrimidine-nucleoside phosphorylase: FM020_14450.
- ATP => AMP. ATP + H2O <=> AMP + Diphosphate (R00087, EC 3.6.1.9). Catalysed by nucleoside triphosphate diphosphatase: mazG.
- GTP => GMP. GTP + H2O <=> GMP + Diphosphate (R00426, EC 3.6.1.9). Catalysed by nucleoside triphosphate diphosphatase: mazG.
- UTP => UMP. UTP + H2O <=> UMP + Diphosphate (R00662, EC 3.6.1.9, 3.6.1.-). Catalysed by nucleoside triphosphate diphosphatase: mazG; nucleoside triphosphate pyrophosphatase: FM020_12705.
- CTP => CMP. CTP + H2O <=> CMP + Diphosphate (R00515, EC 3.6.1.9, 3.6.1.-). Catalysed by nucleoside triphosphate diphosphatase: mazG; nucleoside triphosphate pyrophosphatase: FM020_12705.
- XTP => Xanthosine 5'-phosphate. XTP + H2O <=> Xanthosine 5'-phosphate + Diphosphate (R02720, EC 3.6.1.66). Catalysed by XTP/dITP diphosphohydrolase: rdgB (FM020_13550).
- dIDP <=> dITP. ATP + dIDP <=> ADP + dITP (R03530, EC 2.7.4.6). Catalysed by nucleoside-diphosphate kinase: FM020_01645.
- dITP => 2'-Deoxyinosine 5'-phosphate. dITP + H2O <=> 2'-Deoxyinosine 5'-phosphate + Diphosphate (R03531, EC 3.6.1.66). Catalysed by XTP/dITP diphosphohydrolase: rdgB.
- 2'-Deoxyinosine 5'-phosphate => Deoxyinosine. 2'-Deoxyinosine 5'-phosphate + H2O <=> Deoxyinosine + Orthophosphate (R12958, EC 3.1.3.5). Catalysed by 5'/3'-nucleotidase: surE.
- IDP <=> ITP. ATP + IDP <=> ADP + ITP (R00722, EC 2.7.4.6). Catalysed by nucleoside-diphosphate kinase: FM020_01645.
- dAMP <=> dADP. ATP + dAMP <=> ADP + dADP (R01547, EC 2.7.4.3). Catalysed by adenylate kinase: FM020_11490.
- dAMP => Deoxyadenosine. dAMP + H2O <=> Deoxyadenosine + Orthophosphate (R02088, EC 3.1.3.5). Catalysed by 5'/3'-nucleotidase: surE.

## Modules complete in this genome
- Adenine ribonucleotide biosynthesis, IMP => ADP,ATP (M00049)
- Guanine ribonucleotide biosynthesis, IMP => GDP,GTP (M00050)
- Pyrimidine ribonucleotide biosynthesis, UMP => UDP/UTP,CDP/CTP (M00052)
- Deoxyribonucleotide biosynthesis, ADP/GDP/CDP/UDP => dATP/dGTP/dCTP/dUTP (M00053)
- Pyrimidine deoxyribonucleotide biosynthesis, UDP => dTTP (M00938)
